Leaf129 (apachecolab/GEM-Generation-Pipeline): Exchange/demand reaction
Organism: an organism or community that the file does not name
304 reactions.

Boundary reactions, extracellular space, both ways: (R)-Propane-1,2-diol; 2,5-diketo-D-gluconate; 2-Aminoethylphosphonate; 2-Dehydro-3-deoxy-D-gluconate; N 2 methyl 3 5 dinitrophenyl 4 methyl 3 5 dinitroaniline; 2-Phosphoglycolate; 3,4-Dihydroxybenzoate; N N bis 3 5 dinitrotolyl amine; 3 Hydroxy 4 acetylthiobutanoic acid; 3-Methylbutanoic acid; 3-Oxoadipate; 4-Aminobutanoate; 4-Hydroxy-benzyl alcohol; 4-Hydroxybenzaldehyde; 4-Hydroxybenzoate; 4-Hydroxyphenylacetate; 5-Aminopentanoate; 5-Methylthio-5-deoxy-D-ribulose 1-phosphate; 6 acetylthiohexanoic acid; 6-Hydroxynicotinate; L-alanine-L-glutamate; L-Cysteate; 3 Hydroxyphenylbutanoic acid; 3 Hydroxy 7 phenylheptanoic acid; 3 Hydroxy 8 phenyloctanoic acid; Acetate; Acetoacetate; Acetaldehyde; N-Acetyl-D-glucosamine; N-Acetyl-D-mannosamine; Cis-Aconitate; R Acetoin; Acetamide; Adenine; Adenosine; 2-Oxoglutarate; Beta-Alanine; Ala L asp L; Ala L glu L; L-Alanine; D-Alanyl-D-alanine; L alaninylhistidine; L alaninylleucine; L alaninylthreonine; L alaninyltryptophan; Allantoin; N-Acetyl-D-glucosamine(anhydrous)N-Acetylmuramic acid; Ampicillin; Arbutin 6-phosphate; Arbutin; L-Arginine; L-Ascorbate; L-Asparagine; Arsenite; Arsenate; L-Aspartate; Beta alanylL alanine; Beta alanyl beta alanine; Beta alanylL glycine; Beta alanylL leucine; Beta Alaninamide; (R)-3-Hydroxybutanoate; Butyrate (n-C4:0); Butanesulfonate; Butanesulfonate; Benzoate; Calcium; L-Carnosine; Cadmium; Cys Gly; Choline; Choline sulfate; Chorismate; Chsterol c; Trans-Cinnamate; Citrate; Chloride; Chloramphenicol; Carboxymycobactin T (R=8 carbon, final carbon is carboxyl group); CO_2; Carbon monoxide; Cobalt; L-Carnitine; Creatinine; Cytosine; Copper; Hydrogen cyanide; Cyanate; L-Cysteine; Cytidine; 2,3-dihydroxybenzoate; Deoxyadenosine; Decanoate (n-C10:0); Deoxycytidine; Dodecanoate (n-C12:0); Deoxyguanosine; Deoxyinosine; N,N-Dimethylglycine; Dimethyl sulfone; Deoxyuridine; 1-deoxy-D-xylulose; Enterochelin; Ethanolamine; Ethanesulfonate; Ethanesulfonate; Ethanol; Formaldehyde; Iron(III) chelated carboxymycobactin T (R=8 carbon, final carbon is carboxyl group); Iron (II); Iron (III); Fe(III)dicitrate; 2-3-dihydroxybenzoylserine trimer-Fe-III; Ferrypyoverdine P putida KT2440 specific; Fe-enterobactin; Generic ferrioxamine-Fe-III; Ferroxamine minus Fe(3); Formate; N-Formimidoyl-L-glutamate; D-Fructose; L-fuculose; Fumarate; Sn-Glycero-3-phosphocholine; Glycerophosphoglycerol; Sn-Glycero-3-phospho-1-inositol; Glycerophosphoserine; Beta D-Galactose; D-Galactose; D-Galactarate; D-Galactonate; Galactitol; D-Galacturonate; D-Glucosamine; D-Glucose; D-Gluconate; D-Glucarate; D-Glucuronate; L-Glutamine; L-Glutamate; Glutarate; Gly asn L; Gly asp L; Glycine; Gly glu L; Gly pro L C7H12N2O3; Glycine betaine; Glycerol 2-phosphate; Glycerol 3-phosphate; (R)-Glycerate; Glycerol; Glycolate.

Boundary reactions, extracellular space, both ways: L glycinylglutamine; L glycinylglutamate; Glycylglycine; L Glycinylmethionine; Glycylphenylalanine; L glycinylserine; Reduced glutathione; Guanine; Hydrogen; Hydrogen peroxide; H_2O; Hydrogen sulfide; H+; Bicarbonate; Hexadecanoate (n-C16:0); Hexadecenoate (n-C16:1); Mercury charged 2; 3-[(3aS,4S,5R,7aS)-5-hydroxy-7a-methyl-1-oxo-octahydro-1H-indene-4-carboxylate; L-Histidine; L histidinylglycine; L histidinylhistidine; Heptanoate; Hexanoate (n-C6:0); Hypoxanthine; Isocitrate; L-Isoleucine; Indole 3 acetate; Indole; Myo-Inositol; Inosine; Isethionic acid; Iron bound extracellular staphyloferrin B; Isethionate; Potassium; D-Lactate; L-Lactate; Lactose; L-Leucine; Leucylleucine; Linoleic acid (all cis C18:2) n-6; D-Lysine; L-Lysine; M-Xylene; D-Malate; L-Malate; Maltoheptaose; Maltohexaose; Maltotriose; D-Mannose; Methanol; Met L ala L C8H16N2O3S; D-Methionine; L-Methionine; L methionine R oxide; L Methionine S oxide; Magnesium; Manganese; D-Mannitol 1-phosphate; D-Mannitol; Molybdate; Methanesulfonate; Sodium; Nicotinate; Ammonium; Nickel; NMN; Nitrite; Nitrate; Nitric oxide; Nonanoate; Novobiocin; O_2; Oxaloacetate; Octadecanoate (n-C18:0); Octadecenoate (n-C18:1); Octanoate (n-C8:0); D-Ornithine; Ornithine; Oxalate; P-methyltoluene; Phenylacetaldehyde; Phenethylamine; Pentanesulfonate; L-Phenylalanine; 10 Phenyldecanoic acid; 7 Phenylheptanoic acid; 6 Phenylhexanoic acid; Protoheme; 9 Phenylnonanoic acid; 8 Phenyloctanoic acid; 5 phenylvaleric acid; Phosphate; Propionate (n-C3:0); Propanoyl phosphate; Diphosphate; L-Proline; L-Prolinylglycine; D-O-Phosphoserine; Pentanoate; Putrescine; Petroselaidic acid; Pyridoxine; Pyoverdine P putida specific; Pyruvate; Quinate; D-Ribose; L-Rhamnose; N Ribosylnicotinamide; Salmochelin-S2; Salmochelin-S2-Fe-III; Salmochelin-S4-Fe-III; Salmochelin-SX; D-Sorbitol; Selenate; L-Serine; Siroheme; Shikimate; Selenite; Sulfite; Sulfate; Spermidine; Staphyloferrin B; Sulfoacetate; Sulfoacetate; Taurine; Thiocyanate; Thiamin; L-Threonine; Thymine; Thymidine; 2 4 6 Trinitrotoluene; Toluene; L-Tryptophan; Thiosulfate; Tetradecanoate (n-C14:0); Tetradecenoate (n-C14:1); Tetracycline; L-Tyrosine; Uracil; Uridine; Vaccenic acid; D Valine; L-Valine; Vanillate; Xanthosine; Zinc; L-Arabinose; Succinate; Coniferol; Xylan.

Boundary reactions, cytosol, leaves the system: 2-Octaprenyl-6-hydroxyphenol; 5'-deoxyribose; Heme O C49H56FeN4O5; Siroheme.